L-lysine degradation X in an organism or community that the file does not name
Subsystem of GCA_001077535.2 (dienerlab/2026_strain_course), a genome-scale metabolic model of an organism or community that the file does not name. It holds 6 reactions and 6 genes.

- 2 H+ + NADH + beta-Alanine <=> H2O + NAD + 3-Aminopropanal in the cytosol. 3-aminopropanal:NAD+ oxidoreductase (EC 1.2.1.3), encoded by CP011968_1_2153 or CP011968_1_2867 or CP011968_1_447 or CP011968_1_621.
- Succinyl-CoA + Meglutol <=> Succinate + HMG-CoA in the cytosol. succinyl-CoA:3-hydroxy-3-methylglutarate CoA-transferase (EC 2.8.3.13), encoded by CP011968_1_847.
- 2-Oxoglutarate + 5-Aminopentanoate <=> L-Glutamate + 5-Oxopentanoate in the cytosol. 5-Aminopentanoate:2-oxoglutarate aminotransferase (EC 2.6.1.48), encoded by CP011968_1_2102.
- H2O + NAD + 5-Oxopentanoate <=> 2 H+ + NADH + Glutarate in the cytosol. glutarate-semialdehyde:NAD+ oxidoreductase (EC 1.2.1.20), encoded by CP011968_1_621.
- H2O + NAD + 4-Aminobutanal => 2 H+ + NADH + GABA in the cytosol. 4-aminobutanal:NAD+ 1-oxidoreductase (EC 1.2.1.3), encoded by CP011968_1_2153 or CP011968_1_2867 or CP011968_1_447 or CP011968_1_621.
- 2 H2O + NAD + 1-Pyrroline => 2 H+ + NADH + GABA in the cytosol. 1-pyrroline dehydrogenase (EC 1.2.1.19), encoded by CP011968_1_621.